One subsystem of Path2Models BMID000000140631, a genome-scale metabolic model of Blattabacterium sp. subsp. Periplaneta americana (strain BPLAN): 16 reactions and 13 genes.
The model assigns no subsystems; reactions are grouped by the KEGG pathway of their KEGG reaction, so a group may be only a fragment of its pathway. Arrows are two-way because the pipeline did not curate directions.

1. 2-(Nomega-L-arginino)succinate arginine-lyase (fumarate-forming), EC 4.3.2.1
   L-argininium(1+) + fumarate(2-) ⇌ (N(omega)-L-arginino)succinate(1-)  (intracellular)
   Genes: BPLAN_276

2. L-Citrulline:L-aspartate ligase (AMP-forming), EC 6.3.4.5
   H(+) + diphosphate(3-) + AMP + (N(omega)-L-arginino)succinate(1-) ⇌ L-citrulline zwitterion + ATP + L-aspartate(1-)  (intracellular)
   Genes: BPLAN_327

3. N-acetyl-L-citrulline amidohydrolase, EC 3.5.1.16, 3.5.1.-
   H2O + N-acetyl-L-citrullinate ⇌ L-citrulline zwitterion + acetate  (intracellular)
   Genes: BPLAN_320

4. N2-Acetyl-L-ornithine amidohydrolase, EC 3.5.1.14, 3.5.1.16
   H2O + N(2)-acetyl-L-ornithine zwitterion ⇌ L-ornithinium(1+) + acetate  (intracellular)
   Genes: BPLAN_320

5. N2-Acetyl-L-ornithine:L-glutamate N-acetyltransferase, EC 2.3.1.35
   L-ornithinium(1+) + N-acetyl-L-glutamate(2-) ⇌ N(2)-acetyl-L-ornithine zwitterion + L-glutamate  (intracellular)
   Genes: BPLAN_320

6. N2-Acetyl-L-ornithine:2-oxoglutarate aminotransferase, EC 2.6.1.11
   2-oxoglutarate + N(2)-acetyl-L-ornithine zwitterion ⇌ 2-acetamido-5-oxopentanoate + L-glutamate  (intracellular)
   Genes: BPLAN_325

7. N-acetyl-L-glutamate-5-semialdehyde:NADP+ 5-oxidoreductase (phosphrylating), EC 1.2.1.38
   H(+) + N-acetyl-L-gamma-glutamyl phosphate(3-) + NADPH ⇌ 2-acetamido-5-oxopentanoate + NADP(+) + phosphate  (intracellular)
   Genes: BPLAN_326

8. L-Glutamate:NADP+ oxidoreductase (deaminating), EC 1.4.1.13, 1.4.1.2, 1.4.1.3, 1.4.1.4
   H2O + NADP(+) + L-glutamate ⇌ H(+) + NH4(+) + 2-oxoglutarate + NADPH  (intracellular)
   Genes: BPLAN_514 or BPLAN_285

9. L-glutamate:NAD+ oxidoreductase (deaminating), EC 1.4.1.2, 1.4.1.3, 1.4.1.4
   H2O + NAD(+) + L-glutamate ⇌ H(+) + NADH(2-) + NH4(+) + 2-oxoglutarate  (intracellular)
   Genes: BPLAN_514 or BPLAN_285

10. L-erythro-4-hydroxyglutamate:2-oxoglutarate aminotransferase, EC 2.6.1.1, 2.6.1.23
   2-oxoglutarate + 4-hydroxy-L-glutamate(1-) ⇌ L-glutamate + D-4-hydroxy-2-oxoglutarate  (intracellular)
   Genes: BPLAN_285

11. D-Aspartate:2-oxoglutarate aminotransferase, EC 2.6.1.21
   4-hydroxy-L-glutamate(1-) + oxaloacetate ⇌ D-4-hydroxy-2-oxoglutarate + D-aspartate(1-)  (intracellular)
   Genes: BPLAN_285

12. Urea amidohydrolase, EC 3.5.1.5
   2 H(+) + urea + H2O ⇌ CO(2) + 2 NH4(+)  (intracellular)
   Genes: BPLAN_136 or BPLAN_137

13. L-arginine carboxy-lyase (agmatine-forming), EC 4.1.1.19
   H(+) + L-argininium(1+) ⇌ CO(2) + agmatinium(2+)  (intracellular)
   Genes: BPLAN_573

14. Agmatine amidinohydrolase, EC 3.5.3.11
   H2O + agmatinium(2+) ⇌ urea + putrescine  (intracellular)
   Genes: BPLAN_574

15. ATP:N-acetyl-L-glutamate 5-phosphotransferase, EC 2.7.2.8
   ATP + N-acetyl-L-glutamate(2-) ⇌ N-acetyl-L-gamma-glutamyl phosphate(3-) + ADP  (intracellular)
   Genes: BPLAN_321

16. carbamoyl-phosphate:N2-succinyl-L-ornithine carbamoyltransferase, EC 2.1.3.11
   H(+) + N(2)-(3-carboxylatopropionyl)-L-citrullinate + phosphate ⇌ N(2)-succinyl-L-ornithinate(1-) + carbamoyl phosphate(2-)  (intracellular)
   Genes: BPLAN_322

Subsystem: Arginine and proline metabolism